Lactobacillus nodensis DSM 19682 = JCM 14932 = NBRC 107160 (Tjmoutinho/Lactobacillus): Purine metabolism
Organism: Companilactobacillus nodensis DSM 19682 = JCM 14932 = NBRC 107160
40 reactions and 36 genes.
The model file names no subsystems; reactions are grouped by the subsystem or pathway that their identifiers have in BiGG, VMH, KEGG or MetaCyc, so a group may be only a fragment of its pathway.

- H2O + ATP -> ADP + Phosphate + H+ in the cytosol. ATP phosphohydrolase (protein-secreting) (EC 3.6.1.15, 3.6.1.3, 3.6.1.5), encoded by 1423775_._5_._peg_._1840 or 1423775_._5_._peg_._1947.
- H2O + Guanosine 3',5'-bis(diphosphate) -> PPi + GDP in the cytosol. guanosine-3',5'-bis(diphosphate) 3'-diphosphohydrolase (EC 3.1.7.2), encoded by 1423775_._5_._peg_._872.
- ATP + AMP + H+ <-> 2 ADP in the cytosol. ATP:AMP phosphotransferase (EC 2.7.4.3), encoded by 1423775_._5_._peg_._1742.
- H2O + H+ + Adenine <-> NH3 + HYXN in the cytosol. Adenine aminohydrolase (EC 3.5.4.2), encoded by 1423775_._5_._peg_._2506.
- PRPP + HYXN -> PPi + H+ + IMP in the cytosol. IMP:diphosphate phospho-D-ribosyltransferase (EC 2.4.2.8), encoded by 1423775_._5_._peg_._1778.
- GTP + L-Aspartate + IMP -> Phosphate + GDP + 2 H+ + Adenylosuccinate in the cytosol. IMP:L-aspartate ligase (GDP-forming) (EC 6.3.4.4), encoded by 1423775_._5_._peg_._1265.
- Adenylosuccinate <-> AMP + Fumarate in the cytosol. N6-(1,2-dicarboxyethyl)AMP AMP-lyase (fumarate-forming) (EC 4.3.2.2), encoded by 1423775_._5_._peg_._250 or 1423775_._5_._peg_._250.
- SAICAR <-> H+ + Fumarate + AICAR in the cytosol. 1-(5'-Phosphoribosyl)-5-amino-4-(N-succinocarboxamide)-imidazole AMP-lyase (EC 4.3.2.2), encoded by 1423775_._5_._peg_._250 or 1423775_._5_._peg_._250.
- 10-Formyltetrahydrofolate + AICAR <-> Tetrahydrofolate + FAICAR in the cytosol. 10-Formyltetrahydrofolate:5'-phosphoribosyl-5-amino-4-imidazolecarboxamide formyltransferase (EC 2.1.2.3), encoded by 1423775_._5_._peg_._2199 and 1423775_._5_._peg_._2199.
- 10-Formyltetrahydrofolate + GAR <-> H+ + Tetrahydrofolate + N-Formyl-GAR in the cytosol. 10-Formyltetrahydrofolate:5'-phosphoribosylglycinamide formyltransferase (EC 2.1.2.2), encoded by 1423775_._5_._peg_._2200 or 1423775_._5_._peg_._2200.
- H2O + ATP + L-Glutamine + N-Formyl-GAR -> ADP + Phosphate + L-Glutamate + H+ + 5'-Phosphoribosylformylglycinamidine in the cytosol. 5'-Phosphoribosylformylglycinamide:L-glutamine amido-ligase (ADP-forming) (EC 6.3.5.3), encoded by 1423775_._5_._peg_._2203 and 1423775_._5_._peg_._2204.
- ATP + 5'-Phosphoribosylformylglycinamidine <-> ADP + Phosphate + H+ + AIR in the cytosol. 2-(Formamido)-N1-(5-phosphoribosyl)acetamidine cyclo-ligase (ADP-forming) (EC 6.3.3.1), encoded by 1423775_._5_._peg_._2201 or 1423775_._5_._peg_._2201.
- H2O + IMP <-> FAICAR in the cytosol. IMP 1,2-hydrolase (decyclizing) (EC 2.1.2.3, 3.5.4.10), encoded by 1423775_._5_._peg_._2199 and 1423775_._5_._peg_._2199.
- H2O + NAD + IMP <-> NADH + H+ + XMP in the cytosol. IMP:NAD+ oxidoreductase (EC 1.1.1.205), encoded by 1423775_._5_._peg_._1165.
- GTP + trdrd -> H2O + dGTP + trdox in the cytosol. 2'-Deoxyguanosine 5'-triphosphate:oxydized-thioredoxin 2'-oxidoreductase (EC 1.17.4.2), encoded by 1423775_._5_._peg_._2431.
- ATP + Deoxyguanosine <-> ADP + H+ + dGMP in the cytosol. ATP:deoxyguanosine 5'-phosphotransferase (EC 2.7.1.113), encoded by (1423775_._5_._peg_._2503 and 1423775_._5_._peg_._2503) or 1423775_._5_._peg_._2503.
- ATP + H+ + dGMP <-> ADP + dGDP in the cytosol. ATP:(d)GMP phosphotransferase (EC 2.7.4.12, 2.7.4.8), encoded by (1423775_._5_._peg_._2078 or 1423775_._5_._peg_._2236) or (1423775_._5_._peg_._2078 or 1423775_._5_._peg_._2236).
- PRPP + Adenine -> PPi + AMP + H+ in the cytosol. AMP:diphosphate phospho-D-ribosyltransferase (EC 2.4.2.7, 2.4.2.8), encoded by 1423775_._5_._peg_._2125.
- H2O + L-Glutamine + PRPP -> PPi + L-Glutamate + H+ + 5-Phosphoribosylamine in the cytosol. 5-phosphoribosylamine:diphosphate phospho-alpha-D-ribosyltransferase (glutamate-amidating) (EC 2.4.2.14), encoded by 1423775_._5_._peg_._2202 or 1423775_._5_._peg_._17.
- ATP + Glycine + 5-Phosphoribosylamine -> ADP + Phosphate + H+ + GAR in the cytosol. 5-Phospho-D-ribosylamine:glycine ligase (ADP-forming) (EC 6.3.4.13), encoded by 1423775_._5_._peg_._2198.
- PRPP + Guanine -> PPi + H+ + GMP in the cytosol. GMP:diphosphate 5-phospho-alpha-D-ribosyltransferase (EC 2.4.2.22, 2.4.2.7, 2.4.2.8), encoded by 1423775_._5_._peg_._1778.
- NADPH + 2 H+ + GMP -> NADP + NH3 + IMP in the cytosol. inosine-5'-phosphate:NADP+ oxidoreductase (aminating) (EC 1.6.6.8, 1.7.1.7), encoded by 1423775_._5_._peg_._2398.
- ATP + H+ + GMP <-> ADP + GDP in the cytosol. ATP:GMP phosphotransferase (EC 2.7.4.8), encoded by (1423775_._5_._peg_._2078 or 1423775_._5_._peg_._2236) or (1423775_._5_._peg_._2078 or 1423775_._5_._peg_._2236).
- ATP + L-Aspartate + 5'-Phosphoribosyl-4-carboxy-5-aminoimidazole -> ADP + Phosphate + H+ + SAICAR in the cytosol. 1-(5-Phosphoribosyl)-5-amino-4-carboxyimidazole:L-aspartate ligase (ADP-forming) (EC 6.3.2.6), encoded by 1423775_._5_._peg_._2206 or 1423775_._5_._peg_._2201.
- ATP + Deoxyadenosine <-> ADP + H+ + dAMP in the cytosol. ATP:deoxyadenosine 5'-phosphotransferase (EC 2.7.1.76), encoded by 1423775_._5_._peg_._2503 and 1423775_._5_._peg_._2503.
- ATP + H+ + dAMP <-> ADP + dADP in the cytosol. ATP:dAMP phosphotransferase (EC 2.7.4.11, 2.7.4.3), encoded by 1423775_._5_._peg_._1742.
- ADP + trdrd -> H2O + dADP + trdox in the cytosol. 2'-Deoxyadenosine 5'-diphosphate:oxidized-thioredoxin 2'-oxidoreductase (EC 1.17.4.1), encoded by 1423775_._5_._peg_._2083 and 1423775_._5_._peg_._2084.
- ATP + GTP <-> AMP + 2 H+ + Guanosine 5'-triphosphate,3'-diphosphate in the cytosol. ATP:GTP 3'-diphosphotransferase (EC 2.7.6.5), encoded by 1423775_._5_._peg_._872 or (1423775_._5_._peg_._2150 or 1423775_._5_._peg_._97).
- ATP + Adenosine <-> ADP + AMP + H+ in the cytosol. ATP:adenosine 5'-phosphotransferase (EC 2.7.1.20, 2.7.1.74), encoded by 1423775_._5_._peg_._2293.
- GDP + trdrd -> H2O + dGDP + trdox in the cytosol. 2'-Deoxyguanosine 5'-diphosphate:oxidized-thioredoxin 2'-oxidoreductase (EC 1.17.4.1), encoded by 1423775_._5_._peg_._2083 and 1423775_._5_._peg_._2084.
- ATP + CO2 + NH3 <-> ADP + 2 H+ + Carbamoylphosphate in the cytosol. ATP:carbamate phosphotransferase (EC 2.7.2.2), encoded by 1423775_._5_._peg_._1991 or 1423775_._5_._peg_._2315.
- H2O + 5-Hydroxyisourate -> H+ + 5-Hydroxy-2-oxo-4-ureido-2,5-dihydro-1H-imidazole-5-carboxylate in the cytosol. 5-Hydroxyisourate amidohydrolase (EC 3.5.2.17), encoded by 1423775_._5_._peg_._673.
- 5-Hydroxy-2-oxo-4-ureido-2,5-dihydro-1H-imidazole-5-carboxylate -> CO2 + (R)-Allantoin in the cytosol. rxn04457, no gene assigned.
- H2O + H+ + Guanine -> NH3 + XAN in the cytosol. Guanine aminohydrolase (EC 3.5.4.3), encoded by 1423775_._5_._peg_._703 or 1423775_._5_._peg_._2508.
- PRPP + XAN -> PPi + H+ + XMP in the cytosol. XMP:pyrophosphate phosphoribosyltransferase (EC 2.4.2.22, 2.4.2.8), encoded by 1423775_._5_._peg_._1778 or 1423775_._5_._peg_._252.
- H2O + XAN <-> H+ + 5-Ureido-4-imidazole carboxylate in the cytosol. rxn01543 (EC 3.5.2.-), encoded by 1423775_._5_._peg_._1867.
- H2O + H+ + Deoxyadenosine -> NH3 + Deoxyinosine in the cytosol. Deoxyadenosine aminohydrolase (EC 3.5.4.4), encoded by 1423775_._5_._peg_._2508.
- H2O + H+ + Adenosine -> NH3 + Inosine in the cytosol. Adenosine aminohydrolase (EC 3.5.4.4), encoded by 1423775_._5_._peg_._2508.
- ATP + trdrd -> H2O + dATP + trdox in the cytosol. 2'-Deoxyadenosine 5'-triphosphate:oxydized-thioredoxin 2'-oxidoreductase (EC 1.17.4.2), encoded by 1423775_._5_._peg_._2431.
- Formiminoglycine <-> H2O + H+ + Imidazolone in the cytosol. rxn02827 (EC 3.5.2.-), encoded by 1423775_._5_._peg_._1867.